AGORA2 Cronobacter sakazakii ES713, a genome-scale metabolic model of Cronobacter sakazakii ES713: subsystems with one or two reactions

Toluene degradation
- (Hydroxymethylphenyl)succinyl-CoA + NAD+ ⇌ Benzoylsuccinyl-CoA + H+ + NADH in the cytosol. (3S)-3-Hydroxyacyl-CoA:NAD+ oxidoreductase, encoded by GS3_RS02235 or WP_071602609.1.
- 4-Methylmuconolactone ⇌ 3-Methylmuconolactone in the cytosol. 4-Carboxymethyl-4-methylbut-2-en-1,4-olide methylmutase, encoded by WP_004387147.1.

Carbon fixation pathways in prokaryotes
- 3-hydroxypropanoyl-CoA(4-) ⇌ H2O + acryloyl-CoA(4-) in the cytosol. 3-Hydroxypropionyl-CoA hydro-lyase, encoded by GS3_RS02235 or (WP_015386604.1 or GS3_RS20640).

Glycine, serine and threonine metabolism
- 2-Aminobut-2-enoate + H2O ⇌ 2-Oxobutanoate + Ammonium in the cytosol. 2-Aminobut-2-enoate aminohydrolase (spontaneous), encoded by GS3_RS21040.

Steroid metabolism
- Acetyl-CoA + cortisol ⇌ CoA + Hydrocortisone acetate in the cytosol. Acetyl-CoA:cortisol O-acetyltransferase, encoded by cysE [WP_004388495.1].
- 25(S)-trihydroxycoprostanoyl-CoA + NAD+ ⇌ 3a,7a-Dihydroxy-5b-24-oxocholestanoyl-CoA + H+ + NADH in the cytosol. 3alpha,7alpha,24-trihydroxy-5beta-cholestanoyl-CoA oxidoreductase (NAD), encoded by WP_071602609.1 or GS3_RS02235.

Ether lipid metabolism
- Acyl coenzyme A + 1-Alkenylglycerophosphocholine ⇌ Choline plasmalogen + CoA + H+ in the cytosol. Acyl-CoA:1-O-alk-1-enyl-glycero-3-phosphocholine 2-O-acyltransferase, encoded by WP_004388485.1.

Atrazine degradation
- Biuret + H2O ⇌ Allophanate + Ammonium in the cytosol. biuret amidohydrolase, encoded by def [WP_004388632.1] or GS3_RS05115.
- Biuret + H2O + H+ ⇌ CO2 + Ammonium + Urea in the cytosol. Biuret amidohydrolase, encoded by def [WP_004388632.1] or GS3_RS05115.

C5-branched dibasic acid metabolism
- (3S)-Citryl-CoA ⇌ Acetyl-CoA + H+ + Oxaloacetate in the cytosol. (3S)-citryl-CoA oxaloacetate-lyase (acetyl-CoA-forming), encoded by WP_004385191.1 or GS3_RS16915.

Biosynthesis of siderophore group nonribosomal peptides
- H2O + Isochorismate → 2,3-Dihydro-2,3-dihydroxybenzoate + Pyruvate in the cytosol. isochorismatase (EC 3.3.2.1), encoded by GS3_RS01810 or (WP_004386858.1 or GS3_RS13840 or WP_004387540.1).
- 2,3-Dihydro-2,3-dihydroxybenzoate + NAD+ ⇌ 2,3-Dihydroxybenzoate + H+ + NADH in the cytosol. 2,3-dihydro-2,3-dihydroxybenzoate dehydrogenase (EC 1.3.1.28), encoded by GS3_RS01815.

Polyketide sugar unit biosynthesis
- CDP-4-dehydro-3-6-dideoxy-D-glucose + H2O + NAD+ ⇌ CDP-4-dehydro-6-deoxy-D-glucose + H+ + NADH in the cytosol. CDP-4-dehydro-3,6-dideoxy-D-glucose:NAD+ 3-oxydoreductase, encoded by WP_004386527.1 or WP_004386528.1.
- CDP-4-dehydro-3-6-dideoxy-D-glucose + H2O + NADP+ ⇌ CDP-4-dehydro-6-deoxy-D-glucose + H+ + NADPH in the cytosol. CDP-4-dehydro-3,6-dideoxy-D-glucose:NADP+ 3-oxydoreductase, encoded by WP_004386528.1 or WP_004386527.1.

Nicotine degradation
- 2,3-Dimethylmalate ⇌ Propionate + Pyruvate in the cytosol. 2,3-Dimethylmalate pyruvate-lyase, encoded by WP_004388269.1.

Diterpenoid biosynthesis
- 2-Oxoglutarate + Gibberellin A9 + O2 ⇌ CO2 + Gibberellin A4 + Succinate in the cytosol. (Gibberellin-9),2-oxoglutarate:oxygen oxidoreductase (3beta-hydroxylating), encoded by WP_004386804.1 or WP_004384958.1.
- 2-Oxoglutarate + Gibberellin 20 + O2 → CO2 + Gibberellin 1 + Succinate in the cytosol. (Gibberellin-20),2-oxoglutarate:oxygen oxidoreductase (3beta-hydroxylating), encoded by WP_004386804.1 or WP_004384958.1.

Heparan sulfate degradation
- H2O + Lactulose → D-Fructose + D-Galactose in the cytosol. B-galactosidase (Lactulose), encoded by 1045857.3.2278_16.peg or 1045857.3.2357_12.peg or 1045857.3.2679_12.peg.

tRNA Charging
- L-Glutamyl-tRNA(Glu) + H+ + NADPH → L-Glutamate 1-semialdehyde + NADP+ + tRNA (Glu) in the cytosol. glutamyl-tRNA reductase (EC 1.2.1.70), encoded by WP_004386063.1 or GS3_RS20230.
- ATP + L-glutamate + tRNA (Glu) → AMP + L-Glutamyl-tRNA(Glu) + Diphosphate in the cytosol. Glutamyl-tRNA synthetase (EC 6.1.1.17), encoded by GS3_RS02010.

Glycosphingolipid metabolism
- gibberellin A1(1-) + H2O → GA2 + D-Galactose in the cytosol. Beta-Galactosidase (EC 3.2.1.23), encoded by WP_004387101.1 or GS3_RS13580 or WP_007894989.1 or GS3_RS11460 or GS3_RS11845.

Arachidonic acid metabolism
- 5(S)-HPETE(1-) + 2 Reduced glutathione → 5(S)-HETE + Oxidized glutathione + H2O in the cytosol. Glutathione Peroxidase (EC 1.11.1.9), encoded by WP_004387815.1 or GS3_RS17740.

Bile acid synthesis
- 3a,7a-Dihydroxy-5b-24-oxocholestanoyl-CoA + CoA → chenodeoxycholoyl coenzyme a + Propanoyl-CoA in the cytosol. Propanoyl Coenzyme A C-Acyltransferase cytosolic, encoded by GS3_RS22310.
- NAD+ + 5beta-cholestane-3alpha,7alpha,26-triol ⇌ H+ + NADH + 3alpha,7alpha-dihydroxy-5beta-cholestan-26-al in the cytosol. Alcohol Dehydrogenase Bile Acid Biosynthesis, encoded by GS3_RS20025 or GS3_RS11635 or WP_004385373.1 or GS3_RS03800 or WP_007866174.1 or WP_004388073.1 or GS3_RS18850 or GS3_RS19550.

Histone phosphorylation
- Protein serine ⇌ [Protein]-D-serine in the cytosol. [Protein]-L-serine epimerase, encoded by GS3_RS07450 or WP_004386931.1 or GS3_RS03445.
- ATP + Protein histidine → ADP + H+ + Protein N-pros-phosphohistidine in the cytosol. ATP:protein-L-histidine N(pi)-phosphotransferase, encoded by ackA [WP_004387827.1] or GS3_RS02430.

Limonene and pinene degradation
- cis-2-Methyl-5-isopropylhexa-2,5-dienal + H2O + NAD+ ⇌ cis-2-Methyl-5-isopropylhexa-2,5-dienoic acid + 2 H+ + NADH in the cytosol. cis-2-Methyl-5-isopropylhexa-2,5-dienal dehydrogenase, encoded by asd [WP_012126368.1] or WP_004388554.1 or GS3_RS05790.
- H2O + NAD+ + trans-2-Methyl-5-isopropylhexa-2,5-dienal ⇌ 2 H+ + NADH + trans-2-Methyl-5-isopropylhexa-2,5-dienoic acid in the cytosol. trans-2-Methyl-5-isopropylhexa-2,5-dienal dehydrogenase, encoded by asd [WP_012126368.1] or WP_004388554.1 or GS3_RS05790.

Naphthalene degradation
- 2-Methylnaphthalene + Fumarate → Naphthyl-2-methyl-succinic acid in the cytosol. Spore photoproduct lyase (EC 4.1.99.-), encoded by WP_004385603.1.

D-Arginine and D-ornithine metabolism
- Ornithine ⇌ D-ornithinium(1+) in the cytosol. Ornithine racemase, encoded by GS3_RS02235.

Cyanoamino acid metabolism
- (Z)-Phenylacetaldehyde oxime ⇌ Benzyl cyanide + H2O in the cytosol. (Z)-phenylacetaldehyde-oxime hydro-lyase, encoded by WP_004384990.1 or WP_004388598.1 or GS3_RS07555 or GS3_RS20350.

CoA catabolism
- H2O + pantetheine → cysteaminium + (R)-Pantothenate in the cytosol. (R)-Pantetheine Amidohydrolase (EC 3.5.1.92), encoded by GS3_RS17575 or WP_004388217.1.
- N-[(R)-pantothenoyl]-L-cysteinate + ATP ⇌ N-((R)-4-Phosphopantothenoyl)-L-cysteine + ADP + H+ in the cytosol. ATP:Pantothenate 4-Phosphotransferase (EC 2.7.1.33), encoded by GS3_RS05330.

Oxidative phosphorylation
- H2O + Diphosphate → H+ + 2 phosphate in the cytosol. Inorganic Diphosphatase (EC 3.6.1.1), encoded by (ppa [WP_004388179.1] or GS3_RS08155) or nudF [WP_004385611.1].

Lipoate metabolism
- ATP + Lipoate ⇌ lipoyl-AMP(1-) + Diphosphate in the cytosol. RE1944 (EC 2.3.1.65), encoded by GS3_RS11310 or GS3_RS11315.

Phosphatidylinositol phosphate metabolism
- H2O + 1-phosphatidyl-1D-myo-inositol 3-phosphate(3-) ⇌ 1-phosphatidyl-1D-myo-inositol(1-) + phosphate in the cytosol. RE3270C, encoded by WP_004386564.1.

Isoquinoline alkaloid biosynthesis
- 1,2-Dehydroreticulinium + NADPH ⇌ NADP+ + (R)-Reticuline in the cytosol. (R)-reticuline:NADP+ oxidoreductase, encoded by WP_004384948.1.
- S-Adenosyl-L-methionine + Phospholipid olefinic fatty acid ⇌ S-Adenosyl-L-homocysteine + H+ + Phospholipid methylene fatty acid in the cytosol. S-Adenosyl-L-methionine:unsaturated-phospholipid methyltransferase, encoded by GS3_RS04850.

Carbon fixation in photosynthetic organisms
- H2O + Sedoheptulose 1,7-bisphosphate → phosphate + Sedoheptulose 7-phosphate in the cytosol. Sedoheptulose 1,7-bisphosphate 1-phosphohydrolase, encoded by GS3_RS00070.